1163740.3 (emmamglass/PATHGENN): Drug metabolism - cytochrome P450
Organism: Helicobacter pylori Shi112
3 reactions and 1 gene.
The model file names no subsystems; reactions are grouped by the subsystem or pathway that their identifiers have in BiGG, VMH, KEGG or MetaCyc, so a group may be only a fragment of its pathway.
The model names genes by KEGG entries, such as hya:HY04AAS1_1631. These are probably homologs, not this organism's own genes.

- 2-Phenyl-1,3-propanediol monocarbamate + NAD ⇌ 3-Carbamoyl-2-phenylpropionaldehyde + NADH + H+ in the cytosol. 2-phenyl-1,3-propanediol monocarbamate:NAD+ oxidoreductase (EC 1.1.1.1), encoded by hya:HY04AAS1_1631.
- 4-Hydroxy-5-phenyltetrahydro-1,3-oxazin-2-one + NAD → 5-Phenyl-1,3-oxazinane-2,4-dione + NADH + H+ in the cytosol. 4-hydroxy-5-phenyltetrahydro-1,3-oxazin-2-one:NAD+ oxidoreductase (EC 1.1.1.1), encoded by hya:HY04AAS1_1631.
- Aldophosphamide + NADH + H+ ⇌ Alcophosphamide + NAD in the cytosol. alcophosphamide:NAD+ oxidoreductase (EC 1.1.1.1), encoded by hya:HY04AAS1_1631.